137591.34 (emmamglass/ProbioticsAndWomensHealth): Phenylalanine metabolism
Organism: Weissella cibaria
14 reactions and 17 genes.
The model file names no subsystems; reactions are grouped by the subsystem or pathway that their identifiers have in BiGG, VMH, KEGG or MetaCyc, so a group may be only a fragment of its pathway.
The model names genes by KEGG entries, such as wcb:AO080_11835. These are probably homologs, not this organism's own genes.

- (3S)-3-Hydroxyadipyl-CoA + NAD ⇌ 3-Oxoadipyl-CoA + NADH + H+ in the cytosol. 3-Hydroxyadipyl-Coa Dehydrogenase (EC 1.1.1.157, 1.1.1.35), encoded by wcb:AO080_11835.
- Acetyl-CoA + Succinyl-CoA ⇌ 3-Oxoadipyl-CoA + CoA in the cytosol. Succinyl-CoA:acetyl-CoA C-acyltransferase (EC 2.3.1.-, 2.3.1.16, 2.3.1.174), no gene assigned.
- Hippurate + H2O ⇌ Benzoate + Glycine in the cytosol. N-Benzoylglycine amidohydrolase (EC 3.5.1.32), encoded by avi:Avi_4372.
- Oxopent-4-enoate + H2O ⇌ 4-Hydroxy-2-oxovalerate in the cytosol. 2-oxopent-4-enoate hydratase (EC 4.2.1.80), encoded by ebw:BWG_0239.
- (E)-Cinnamate + NADH + O2 + H+ → cis-3-(3-Carboxyethenyl)-3,5-cyclohexadiene-1,2-diol + NAD in the cytosol. trans-Cinnamate,NADH:oxygen oxidoreductase (2,3-hydroxylating) (EC 1.14.12.19), encoded by slv:SLIV_00970 or sphx:E5675_06150 or niy:FQ775_20930 or mrh:MycrhN_0184.
- Phenylpropanoate + NADH + O2 + H+ → cis-3-(3-carboxyethyl)-3,5-cyclohexadiene-1,2-diol + NAD in the cytosol. 3-phenylpropanoate,NADH:oxygen oxidoreductase (2,3-hydroxylating) (EC 1.14.12.19), encoded by slv:SLIV_00970 or sphx:E5675_06150 or niy:FQ775_20930 or mrh:MycrhN_0184.
- Benzoylformate + NAD + CoA ⇌ Benzoyl-CoA + NADH + CO2 in the cytosol. Phenylglyoxylate:Nad+ Oxidoreductase (Coa Benzoylating) (EC 1.2.1.58), encoded by tmz:Tmz1t_2965.
- NAD + CoA + Acetaldehyde ⇌ NADH + Acetyl-CoA + H+ in the cytosol. Acetaldehyde Dehydrogenase (Acetylating) (EC 1.2.1.10), encoded by wcb:AO080_03240.
- (3S)-3-Hydroxyadipyl-CoA ⇌ 5-Carboxy-2-pentenoyl-CoA + H2O in the cytosol. 2,3-Dehydroadipyl-Coa Hydratase (EC 4.2.1.17), encoded by dex:HWD60_13890.
- 2-Phenylacetamide + H2O + H+ ⇌ PACT + NH3 in the cytosol. 2-phenylacetamide amidohydrolase (EC 3.5.1.4), encoded by lagg:B0E33_10030 or fbt:D770_25305 or wcb:AO080_10560.
- ATP + CoA + PACT → Phenylacetyl-CoA + PPi + AMP + 2 H+ in the cytosol. Phenylacetate-Coa Ligase (EC 6.2.1.30), encoded by dba:Dbac_1405 or dwd:DSCW_47150.
- L-Glutamate + Phenylpyruvate ⇌ 2-Oxoglutarate + L-Phenylalanine in the cytosol. Phenylalanine Transaminase (EC 2.6.1.1, 2.6.1.5, 2.6.1.57), encoded by mdv:C5Q96_00430.
- D-Phenylalanine + 2-Oxoglutarate ⇌ Phenylpyruvate + D-Glutamate in the cytosol. D-Phenylalanine:2-oxoglutarate aminotransferase (EC 2.6.1.21), encoded by wcb:AO080_00345.
- O2 + L-Phenylalanine → 2-Phenylacetamide + H2O + CO2 in the cytosol. L-Phenylalanine:oxygen 2-oxidoreductase (decarboxylating) (EC 1.11.1.21, 1.11.1.7, 1.13.12.9), no gene assigned.

Genes: wcb:AO080_11835, avi:Avi_4372, lagg:B0E33_10030, fbt:D770_25305, wcb:AO080_10560, dba:Dbac_1405, dwd:DSCW_47150, ebw:BWG_0239, slv:SLIV_00970, sphx:E5675_06150, niy:FQ775_20930, mrh:MycrhN_0184, tmz:Tmz1t_2965, wcb:AO080_03240, mdv:C5Q96_00430, wcb:AO080_00345, dex:HWD60_13890